# Metabolic pathways - Benincasa hispida (wax gourd) (part 7 of 13)
KEGG pathway bhj01100
Organism: Benincasa hispida (wax gourd) (Eukaryotes > Plants > Eudicots > Cucumber family)
Genes are placed on KEGG's reference pathway by orthology. The organism may not use every step.

## Purine degradation, xanthine => urea (module M00546, partly present)
Step 3: 5-Hydroxyisourate <=> 5-Hydroxy-2-oxo-4-ureido-2,5-dihydro-1H-imidazole-5-carboxylate. 5-Hydroxyisourate + H2O <=> 5-Hydroxy-2-oxo-4-ureido-2,5-dihydro-1H-imidazole-5-carboxylate (R06601, EC 3.5.2.17). Catalysed by 5-hydroxyisourate hydrolase / 2-oxo-4-hydroxy-4-carboxy-5-ureidoimidazoline decarboxylase: 120070228.
Step 4: 5-Hydroxy-2-oxo-4-ureido-2,5-dihydro-1H-imidazole-5-carboxylate <=> (S)-Allantoin. 5-Hydroxy-2-oxo-4-ureido-2,5-dihydro-1H-imidazole-5-carboxylate <=> (S)-Allantoin + CO2 (R06604, EC 4.1.1.97). Catalysed by 5-hydroxyisourate hydrolase / 2-oxo-4-hydroxy-4-carboxy-5-ureidoimidazoline decarboxylase: 120070228.
Step 5: (S)-Allantoin <=> Allantoate. (S)-Allantoin + H2O <=> Allantoate (R02425, EC 3.5.2.5). Catalysed by allantoinase: ALN (120083782).
Step 6: Allantoate <=> Urea. Reaction R02422. No gene is listed for this step.

## Ornithine-ammonia cycle (module M00978, partly present)
Step 1: Ammonia <=> L-Glutamine. ATP + L-Glutamate + Ammonia <=> ADP + Orthophosphate + L-Glutamine (R00253, EC 6.3.1.2). Catalysed by glutamine synthetase: 120068527, 120070260, 120087112, GS2 (120091265).
Step 2: L-Glutamine <=> Carbamoyl phosphate. 2 ATP + L-Glutamine + HCO3- + H2O <=> 2 ADP + Orthophosphate + L-Glutamate + Carbamoyl phosphate (R00575, EC 6.3.5.5). Catalysed by carbamoyl-phosphate synthase large subunit: CARB (120086592); carbamoyl-phosphate synthase small subunit: CARA (120082203).
Step 3: Carbamoyl phosphate <=> L-Citrulline. Reaction R01398 (OTC), as in step 1 of module M00844.
Step 4: L-Citrulline <=> N-(L-Arginino)succinate. Reaction R01954 (120070317, 120071256, 120083827), as in step 2 of module M00844.
Step 5: N-(L-Arginino)succinate <=> L-Arginine. Reaction R01086 (120076354, 120087331), as in step 3 of module M00844.
Step 6: L-Arginine <=> CO2 + Ammonia. Reaction R13308. No gene is listed for this step.

## Ascorbate biosynthesis, animals, glucose-1P => ascorbate (module M00129, partly present)
Step 1: D-Glucose 1-phosphate <=> UDP-glucose. Reaction R00289 (120075357, UGP2, USP, UGP3), as in step 1 of module M00854.
Step 2: UDP-glucose <=> UDP-glucuronate. Reaction R00286 (120071077, UGD1, UGD3), as in step 1 of module M00997.
Step 3: UDP-glucuronate <=> beta-D-Glucuronoside. Reaction R01383. No gene is listed for this step.
Step 4: beta-D-Glucuronoside <=> D-Glucuronate. Reaction R01478. No gene is listed for this step.
Step 5: D-Glucuronate <=> L-Gulonate. L-Gulonate + NADP+ <=> D-Glucuronate + NADPH + H+ (R01481, EC 1.1.1.2). Catalysed by alcohol dehydrogenase (NADP+): 120072852, 120074428, 120074675, 120091087.
Step 6: L-Gulonate <=> L-Gulono-1,4-lactone. Reaction R02933. No gene is listed for this step.
Step 7: L-Gulono-1,4-lactone => Ascorbate. L-Gulono-1,4-lactone + Oxygen <=> L-xylo-Hexulonolactone + Hydrogen peroxide (R03184, EC 1.1.3.8). Catalysed by L-gulonolactone oxidase: 120073810. Then: Ascorbate <=> L-xylo-Hexulonolactone (R00647). Non-enzymatic. Alternatively: L-Gulono-1,4-lactone + Oxygen <=> Ascorbate + Hydrogen peroxide (R10053, EC 1.1.3.8). Catalysed by L-gulonolactone oxidase: 120073810.

## Pantothenate biosynthesis, valine/L-aspartate => pantothenate (module M00119, partly present)
Step 1: L-Valine <=> 3-Methyl-2-oxobutanoic acid. Reaction R01214 (120073149, 120075071), as in step 5 of module M00019.
Step 2: 3-Methyl-2-oxobutanoic acid <=> 2-Dehydropantoate. 5,10-Methylenetetrahydrofolate + 3-Methyl-2-oxobutanoic acid + H2O <=> Tetrahydrofolate + 2-Dehydropantoate (R01226, EC 2.1.2.11). Catalysed by 3-methyl-2-oxobutanoate hydroxymethyltransferase: 120086354.
Step 3: 2-Dehydropantoate <=> (R)-Pantoate. Reaction R02472. No gene is listed for this step.
Step 4: New starting compound: L-Aspartate <=> beta-Alanine. L-Aspartate <=> beta-Alanine + CO2 (R00489, EC 4.1.1.15). Catalysed by glutamate decarboxylase: 120067719, 120068594, 120082921, 120092439.
Step 5: (R)-Pantoate + beta-Alanine <=> Pantothenate. ATP + (R)-Pantoate + beta-Alanine <=> AMP + Diphosphate + Pantothenate (R02473, EC 6.3.2.1). Catalysed by pantoate--beta-alanine ligase: PANC (120077076).

## beta-Oxidation, peroxisome, VLCFA (module M00861, partly present)
Step 1: (6Z,9Z,12Z,15Z,18Z,21Z)-Tetracosahexaenoyl-CoA => (2E,6Z,9Z,12Z,15Z,18Z,21Z)-Tetracosaheptaenoyl-CoA. (6Z,9Z,12Z,15Z,18Z,21Z)-Tetracosahexaenoyl-CoA + Oxygen <=> (2E,6Z,9Z,12Z,15Z,18Z,21Z)-Tetracosaheptaenoyl-CoA + Hydrogen peroxide (R07934, EC 1.3.3.6). Catalysed by acyl-CoA oxidase: 120067915, 120068912, 120089524, ACX2, ACX4, 120092948.
Step 2: (2E,6Z,9Z,12Z,15Z,18Z,21Z)-Tetracosaheptaenoyl-CoA => (3R,6Z,9Z,12Z,15Z,18Z,21Z)-3-Hydroxytetracosahexaenoyl-CoA. Reaction R07935. No gene is listed for this step.
Step 3: (3R,6Z,9Z,12Z,15Z,18Z,21Z)-3-Hydroxytetracosahexaenoyl-CoA => (6Z,9Z,12Z,15Z,18Z,21Z)-3-Oxotetracosahexaenoyl-CoA. Reaction R07936. No gene is listed for this step.
Step 4: (6Z,9Z,12Z,15Z,18Z,21Z)-3-Oxotetracosahexaenoyl-CoA => (4Z,7Z,10Z,13Z,16Z,19Z)-Docosahexaenoyl-CoA. (4Z,7Z,10Z,13Z,16Z,19Z)-Docosahexaenoyl-CoA + Acetyl-CoA <=> CoA + (6Z,9Z,12Z,15Z,18Z,21Z)-3-Oxotetracosahexaenoyl-CoA (R07937, EC 2.3.1.16). Catalysed by acetyl-CoA acyltransferase 1: PKT4, KAT5, 120092446.
Step 5: New starting compound: (6Z,9Z,12Z,15Z,18Z)-Tetracosapentaenoyl-CoA => (2E,6Z,9Z,12Z,15Z,18Z)-Tetracosahexaenoyl-CoA. (6Z,9Z,12Z,15Z,18Z)-Tetracosapentaenoyl-CoA + Oxygen <=> (2E,6Z,9Z,12Z,15Z,18Z)-Tetracosahexaenoyl-CoA + Hydrogen peroxide (R07950, EC 1.3.3.6). Catalysed by acyl-CoA oxidase: 120067915, 120068912, 120089524, ACX2, ACX4, 120092948.
Step 6: (2E,6Z,9Z,12Z,15Z,18Z)-Tetracosahexaenoyl-CoA => (3R,6Z,9Z,12Z,15Z,18Z)-3-Hydroxytetracosapentaenoyl-CoA. Reaction R07951. No gene is listed for this step.
Step 7: (3R,6Z,9Z,12Z,15Z,18Z)-3-Hydroxytetracosapentaenoyl-CoA => (6Z,9Z,12Z,15Z,18Z)-3-Oxotetracosapentaenoyl-CoA. Reaction R07952. No gene is listed for this step.
Step 8: (6Z,9Z,12Z,15Z,18Z)-3-Oxotetracosapentaenoyl-CoA => (4Z,7Z,10Z,13Z,16Z)-Docosapentaenoyl-CoA. (4Z,7Z,10Z,13Z,16Z)-Docosapentaenoyl-CoA + Acetyl-CoA <=> CoA + (6Z,9Z,12Z,15Z,18Z)-3-Oxotetracosapentaenoyl-CoA (R07953, EC 2.3.1.16). Catalysed by acetyl-CoA acyltransferase 1: PKT4, KAT5, 120092446.

## Pantothenate biosynthesis, 2-oxoisovalerate/spermine => pantothenate (module M00913, partly present)
Step 1: 3-Methyl-2-oxobutanoic acid <=> 2-Dehydropantoate. Reaction R01226 (120086354), as in step 2 of module M00119.
Step 2: 2-Dehydropantoate <=> (R)-Pantoate. Reaction R02472. No gene is listed for this step.
Step 3: New starting compound: Spermine <=> 3-Aminopropanal. Spermine + Oxygen + H2O <=> Spermidine + 3-Aminopropanal + Hydrogen peroxide (R09076, EC 1.5.3.16, 1.5.3.17). Catalysed by spermine oxidase: PAO5 (120079318); polyamine oxidase: PAO1 (120085735); polyamine oxidase: 120085574, 120086274.
Step 4: 3-Aminopropanal <=> beta-Alanine. 3-Aminopropanal + NAD+ + H2O <=> beta-Alanine + NADH + H+ (R00904, EC 1.2.1.3). Catalysed by aldehyde dehydrogenase (NAD+): ALDH3F1 (120069178), 120072304, 120080226, 120086827, 120087223, 120087742; aldehyde dehydrogenase family 7 member A1: ALDH7B4.
Step 5: (R)-Pantoate + beta-Alanine <=> Pantothenate. Reaction R02473 (PANC), as in step 5 of module M00119.

## Phenylalanine biosynthesis, chorismate => phenylpyruvate => phenylalanine (module M00024, partly present)
Step 1: Chorismate <=> Prephenate. Reaction R01715 (CM1, CM2, 120091225, 120092093), as in step 1 of module M00910.
Step 2: Prephenate <=> Phenylpyruvate. Prephenate <=> Phenylpyruvate + H2O + CO2 (R01373, EC 4.2.1.51, 4.2.1.91). Catalysed by arogenate/prephenate dehydratase: 120073408, 120082669, 120083723, 120087587, 120087646, 120088755.
Step 3: Phenylpyruvate <=> L-Phenylalanine. L-Phenylalanine + 2-Oxoglutarate <=> Phenylpyruvate + L-Glutamate (R00694, EC 2.6.1.1, 2.6.1.5, 2.6.1.9). Catalysed by aspartate aminotransferase, chloroplastic: ASP5; tyrosine aminotransferase: TAT7, 120089218, 120089352; histidinol-phosphate aminotransferase: 120086745; aspartate aminotransferase, cytoplasmic: ASP3; aspartate aminotransferase, mitochondrial: 120073366, ASP1; bifunctional aspartate aminotransferase and glutamate/aspartate-prephenate aminotransferase: AAT.

## Methionine degradation (module M00035, partly present)
Step 1: L-Methionine <=> S-Adenosyl-L-methionine. Reaction R00177 (MAT3, 120085615, 120090476), as in step 1 of module M00034.
Step 2: S-Adenosyl-L-methionine <=> S-Adenosyl-L-homocysteine. S-Adenosyl-L-methionine + DNA cytosine <=> S-Adenosyl-L-homocysteine + 5-Methylcytosine in DNA (R04858, EC 2.1.1.37). Catalysed by DNA (cytosine-5)-methyltransferase 1: 120069462, CMT3 (120070574), 120081478; DNA (cytosine-5)-methyltransferase 3: 120079334.
Step 3: S-Adenosyl-L-homocysteine <=> L-Homocysteine. S-Adenosyl-L-homocysteine + H2O <=> Adenosine + L-Homocysteine (R00192, EC 3.13.2.1). Catalysed by adenosylhomocysteinase: 120067081, 120070919.
Step 4: L-Serine + L-Homocysteine <=> L-Cystathionine. Reaction R01290. No gene is listed for this step.

## Inositol phosphate metabolism, PI=> PIP2 => Ins(1,4,5)P3 => Ins(1,3,4,5)P4 (module M00130, partly present)
Step 1: 1-Phosphatidyl-D-myo-inositol <=> 1-Phosphatidyl-1D-myo-inositol 4-phosphate. ATP + 1-Phosphatidyl-D-myo-inositol <=> ADP + 1-Phosphatidyl-1D-myo-inositol 4-phosphate (R03361, EC 2.7.1.67). Catalysed by phosphatidylinositol 4-kinase A: 120077766, 120089504; phosphatidylinositol 4-kinase B: 120072659.
Step 2: 1-Phosphatidyl-1D-myo-inositol 4-phosphate <=> 1-Phosphatidyl-D-myo-inositol 4,5-bisphosphate. ATP + 1-Phosphatidyl-1D-myo-inositol 4-phosphate <=> ADP + 1-Phosphatidyl-D-myo-inositol 4,5-bisphosphate (R03469, EC 2.7.1.68). Catalysed by 1-phosphatidylinositol-4-phosphate 5-kinase: PIP5K2 (120067278), 120067956, 120074214, 120077484, 120082102, 120085644, PIP5K9 (120091859), 120092194.
Step 3: 1-Phosphatidyl-D-myo-inositol 4,5-bisphosphate <=> D-myo-Inositol 1,4,5-trisphosphate. 1-Phosphatidyl-D-myo-inositol 4,5-bisphosphate + H2O <=> D-myo-Inositol 1,4,5-trisphosphate + 1,2-Diacyl-sn-glycerol (R03435, EC 3.1.4.11). Catalysed by phosphatidylinositol phospholipase C, delta: 120075038, 120081635, 120083188, 120083189.
Step 4: D-myo-Inositol 1,4,5-trisphosphate <=> 1D-myo-Inositol 1,3,4,5-tetrakisphosphate. Reaction R03433. No gene is listed for this step.

## CMP-KDO biosynthesis, ribulose-5P => CMP-KDO (module M00063, partly present)
Step 1: D-Ribulose 5-phosphate <=> D-Arabinose 5-phosphate. D-Arabinose 5-phosphate <=> D-Ribulose 5-phosphate (R01530, EC 5.3.1.13). Catalysed by arabinose-5-phosphate isomerase: SETH3 (120078562).
Step 2: D-Arabinose 5-phosphate <=> 3-Deoxy-D-manno-octulosonate 8-phosphate. 3-Deoxy-D-manno-octulosonate 8-phosphate + Orthophosphate <=> Phosphoenolpyruvate + D-Arabinose 5-phosphate + H2O (R03254, EC 2.5.1.55). Catalysed by 2-dehydro-3-deoxyphosphooctonate aldolase (KDO 8-P synthase): 120082548.
Step 3: 3-Deoxy-D-manno-octulosonate 8-phosphate <=> 3-Deoxy-D-manno-octulosonate. Reaction R03350. No gene is listed for this step.
Step 4: 3-Deoxy-D-manno-octulosonate <=> CMP-3-deoxy-D-manno-octulosonate. CTP + 3-Deoxy-D-manno-octulosonate <=> Diphosphate + CMP-3-deoxy-D-manno-octulosonate (R03351, EC 2.7.7.38). Catalysed by 3-deoxy-manno-octulosonate cytidylyltransferase (CMP-KDO synthetase): CKS (120090126).

## Isoleucine biosynthesis, pyruvate => 2-oxobutanoate (module M00535, partly present)
Step 1: Pyruvate <=> (R)-2-Methylmalate. Reaction R07399. No gene is listed for this step.
Step 2: (R)-2-Methylmalate <=> 2-Methylmaleate. (R)-2-Methylmalate <=> 2-Methylmaleate + H2O (R03896, EC 4.2.1.35). Catalysed by 3-isopropylmalate/(R)-2-methylmalate dehydratase large subunit: IIL1; 3-isopropylmalate/(R)-2-methylmalate dehydratase small subunit: 120068432.
Step 3: 2-Methylmaleate <=> D-erythro-3-Methylmalate. 2-Methylmaleate + H2O <=> D-erythro-3-Methylmalate (R03898, EC 4.2.1.35). Catalysed by 3-isopropylmalate/(R)-2-methylmalate dehydratase large subunit: IIL1; 3-isopropylmalate/(R)-2-methylmalate dehydratase small subunit: 120068432.
Step 4: D-erythro-3-Methylmalate <=> 2-Oxobutanoate. 2-Oxobutanoate + CO2 + NADH + H+ <=> D-erythro-3-Methylmalate + NAD+ (R00994, EC 1.1.1.85). Catalysed by 3-isopropylmalate dehydrogenase: 120082624.

## Galactose degradation, Leloir pathway, galactose => alpha-D-glucose-1P (module M00632, partly present)
Step 1: D-Galactose <=> alpha-D-Galactose (R10619, EC 5.1.3.3). Catalysed by aldose 1-epimerase: 120067947, 120070651, 120071860, 120089767.
Step 2: alpha-D-Galactose <=> alpha-D-Galactose 1-phosphate. Reaction R01092. No gene is listed for this step.
Step 3: alpha-D-Galactose 1-phosphate + UDP-glucose <=> UDP-alpha-D-galactose + D-Glucose 1-phosphate. UDP-glucose + alpha-D-Galactose 1-phosphate <=> D-Glucose 1-phosphate + UDP-alpha-D-galactose (R00955, EC 2.7.7.12). Catalysed by UDPglucose--hexose-1-phosphate uridylyltransferase: 120084879.
Step 4: UDP-alpha-D-galactose <=> UDP-glucose. UDP-glucose <=> UDP-alpha-D-galactose (R00291, EC 5.1.3.2). Catalysed by UDP-glucose 4-epimerase: 120067135, 120092528, 120092596.

## Keratan sulfate degradation (module M00079, partly present)
Step 1: Keratan sulfate <=> (Gal)2 (GlcNAc)2 (S)3. Reaction R07805. No gene is listed for this step.
Step 2: (Gal)2 (GlcNAc)2 (S)3 <=> (Gal)2 (GlcNAc)2 (S)2. Reaction R07806. No gene is listed for this step.
Step 3: (Gal)2 (GlcNAc)2 (S)2 <=> (Gal)1 (GlcNAc)2 (S)2. G01977 + H2O <=> G13073 + D-Galactose (R07807, EC 3.2.1.23). Catalysed by beta-galactosidase: BGAL17 (120067987).
Step 4: (Gal)1 (GlcNAc)2 (S)2 <=> (Gal)1 (GlcNAc)2 (S)1. Reaction R07808. No gene is listed for this step.
Step 5: (Gal)1 (GlcNAc)2 (S)1 <=> (Gal)1 (GlcNAc)1 (S)1. G13074 + H2O <=> G01391 + N-Acetyl-D-glucosamine (R07809, EC 3.2.1.52). Catalysed by hexosaminidase: HEXO3 (120079974), HEXO1 (120081298), HEXO2 (120091522).
Alternative to steps 4-5: (Gal)1 (GlcNAc)2 (S)2 <=> (Gal)1 (GlcNAc)1 (S)1. G13073 + H2O <=> G01391 + N-Acetyl-D-glucosamine 6-sulfate (R07810, EC 3.2.1.52). Catalysed by hexosaminidase: HEXO3, HEXO1, HEXO2.

## Betaine degradation, bacteria, betaine => pyruvate (module M00975, partly present)
Step 1: Betaine <=> N,N-Dimethylglycine. Reaction R13016. No gene is listed for this step.
Step 2: N,N-Dimethylglycine <=> Sarcosine. Reaction R01564 or R01565 or R13028. No gene is listed for this step.
Step 3: Sarcosine <=> Glycine. Sarcosine + H2O + Oxygen <=> Glycine + Formaldehyde + Hydrogen peroxide (R00610, EC 1.5.3.1). Catalysed by sarcosine oxidase / L-pipecolate oxidase: 120085018.
Step 4: Glycine <=> L-Serine. Reaction R00945 (SHM4, SHM3, 120073835, 120075860, 120085807, 120091845), as in step 6 of module M00532.
Step 5: L-Serine <=> Pyruvate. L-Serine <=> Pyruvate + Ammonia (R00220, EC 4.3.1.19). Catalysed by threonine dehydratase: OMR1 (120073079), 120074025.

## Melatonin biosynthesis, plants, tryptophan => serotonin => melatonin (module M00936, partly present)
Step 1: L-Tryptophan <=> Tryptamine. L-Tryptophan <=> Tryptamine + CO2 (R00685, EC 4.1.1.105, 4.1.1.28). Catalysed by aromatic-L-amino-acid/L-tryptophan decarboxylase: AAS (120078708), 120082851.
Step 2: Tryptamine <=> Serotonin. Reaction R12659. No gene is listed for this step.
Step 3: Serotonin <=> N-Acetylserotonin. Acetyl-CoA + Serotonin <=> CoA + N-Acetylserotonin (R02911, EC 2.3.1.87). Catalysed by aralkylamine N-acetyltransferase: NSI (120072585), 120081819.
Step 4: N-Acetylserotonin <=> Melatonin. S-Adenosyl-L-methionine + N-Acetylserotonin <=> S-Adenosyl-L-homocysteine + Melatonin (R03130, EC 2.1.1.4). Catalysed by caffeic acid 3-O-methyltransferase / acetylserotonin O-methyltransferase / flavone 3'-O-methyltransferase: OMT1, 120089696, 120090274, 120090551, 120091798; acetylserotonin O-methyltransferase, plant: 120077400, 120077402, 120077513, 120077597, 120077655, 120078470, 120078495, 120078540, 120078594, 120088849.

## Phosphatidylcholine (PC) biosynthesis, choline => PC (module M00090, partly present)
Step 1: Choline <=> Choline phosphate. ATP + Choline <=> ADP + Choline phosphate (R01021, EC 2.7.1.32). Catalysed by choline/ethanolamine kinase: 120082032, 120084444.
Step 2: Choline phosphate <=> CDP-choline. CTP + Choline phosphate <=> Diphosphate + CDP-choline (R01890, EC 2.7.7.15). Catalysed by choline-phosphate cytidylyltransferase: 120086054.
Step 3: CDP-choline <=> Phosphatidylcholine. Reaction R01321. No gene is listed for this step.

## Phosphatidylethanolamine (PE) biosynthesis, PA => PS => PE (module M00093, partly present)
Step 1: Phosphatidate <=> CDP-diacylglycerol. CTP + Phosphatidate <=> Diphosphate + CDP-diacylglycerol (R01799, EC 2.7.7.41). Catalysed by phosphatidate cytidylyltransferase: CDS4 (120067320), CDS2 (120073718).
Step 2: CDP-diacylglycerol <=> Phosphatidylserine. Reaction R01800. No gene is listed for this step.
Step 3: Phosphatidylserine <=> Phosphatidylethanolamine. Phosphatidylserine <=> Phosphatidylethanolamine + CO2 (R02055, EC 4.1.1.65). Catalysed by phosphatidylserine decarboxylase: 120067722, 120078723.

## Glycogen degradation, glycogen => glucose-6P (module M00855, partly present)
Step 1: Starch <=> D-Glucose 1-phosphate. Starch + Orthophosphate <=> Amylose + D-Glucose 1-phosphate (R02111, EC 2.4.1.1). Catalysed by glycogen phosphorylase: 120081789, 120083159, 120083456, PHS2 (120088276); 4-alpha-glucanotransferase: DPE2 (120073342), DPE1 (120088576).
Step 2: D-Glucose 1-phosphate <=> D-Glucose 6-phosphate (R08639, EC 5.4.2.2). Catalysed by phosphoglucomutase: 120092522, PGM (120092992).

## Flavanone biosynthesis, p-coumaroyl-CoA => liquiritigenin (module M00940, partly present)
Step 1: p-Coumaroyl-CoA <=> Isoliquiritigenin. p-Coumaroyl-CoA + 3 Malonyl-CoA + NADPH + H+ <=> Isoliquiritigenin + 4 CoA + 3 CO2 + NADP+ + H2O (R06568, EC 2.3.1.170). Catalysed by chalcone synthase: 120073252, 120081484, 120092577.
Step 2: Isoliquiritigenin <=> Liquiritigenin (R06556, EC 5.5.1.6). Catalysed by chalcone isomerase: TT5, CHIL.

## GPI-anchor remodeling (module M00983, partly present)
Step 1: C22970 <=> C22971. C22970 + H2O <=> C22971 + Hexadecanoic acid (R13398, EC 3.-.-.-). Catalysed by GPI inositol-deacylase: 120084702.
Step 2: C22971 <=> C22963. Reaction R13399. No gene is listed for this step.
Step 3: C22963 <=> C22964. C22963 + H2O <=> C22964 + Unsaturated fatty acid (R13394, EC 3.1.1.-). Catalysed by post-GPI attachment to proteins factor 3: 120070361, 120089413.
Step 4: C22964 <=> C22965. Reaction R13396. No gene is listed for this step.

## Further reactions
trans-Hex-2-enoyl-CoA <=> Hexanoyl-CoA. trans-Hex-2-enoyl-CoA + NADPH + H+ <=> Hexanoyl-CoA + NADP+ (R06985, EC 1.3.1.38). Catalysed by mitochondrial enoyl-[acyl-carrier protein] reductase / trans-2-enoyl-CoA reductase: 120082538.
trans-Oct-2-enoyl-CoA <=> Octanoyl-CoA. Octanoyl-CoA + NADP+ <=> trans-Oct-2-enoyl-CoA + NADPH + H+ (R03776, EC 1.3.1.38). Catalysed by mitochondrial enoyl-[acyl-carrier protein] reductase / trans-2-enoyl-CoA reductase: 120082538.
trans-Dec-2-enoyl-CoA <=> Decanoyl-CoA. Decanoyl-CoA + NADP+ <=> trans-Dec-2-enoyl-CoA + NADPH + H+ (R04753, EC 1.3.1.38). Catalysed by mitochondrial enoyl-[acyl-carrier protein] reductase / trans-2-enoyl-CoA reductase: 120082538.
2-trans-Dodecenoyl-CoA <=> Lauroyl-CoA. Lauroyl-CoA + NADP+ <=> 2-trans-Dodecenoyl-CoA + NADPH + H+ (R03856, EC 1.3.1.38). Catalysed by mitochondrial enoyl-[acyl-carrier protein] reductase / trans-2-enoyl-CoA reductase: 120082538.
trans-Tetradec-2-enoyl-CoA <=> Tetradecanoyl-CoA. Tetradecanoyl-CoA + NADP+ <=> trans-Tetradec-2-enoyl-CoA + NADPH + H+ (R03989, EC 1.3.1.38). Catalysed by mitochondrial enoyl-[acyl-carrier protein] reductase / trans-2-enoyl-CoA reductase: 120082538.
trans-Hexadec-2-enoyl-CoA <=> Palmitoyl-CoA. Palmitoyl-CoA + NADP+ <=> trans-Hexadec-2-enoyl-CoA + NADPH + H+ (R01278, EC 1.3.1.38). Catalysed by mitochondrial enoyl-[acyl-carrier protein] reductase / trans-2-enoyl-CoA reductase: 120082538.
Zymosterol <=> Fecosterol. S-Adenosyl-L-methionine + Zymosterol <=> S-Adenosyl-L-homocysteine + Fecosterol (R04427, EC 2.1.1.41). Catalysed by sterol 24-C-methyltransferase: 120089794, 120091030.
Succinate semialdehyde <=> 4-Hydroxybutanoic acid. 4-Hydroxybutanoic acid + NADP+ <=> Succinate semialdehyde + H+ + NADPH (R09281, EC 1.1.1.-). Catalysed by glyoxylate/succinic semialdehyde reductase: 120083818, 120091751.
Citrate <=> Acetyl-CoA. ATP + Citrate + CoA <=> ADP + Orthophosphate + Acetyl-CoA + Oxaloacetate (R00352, EC 2.3.3.8). Catalysed by ATP citrate (pro-S)-lyase: ACLA-3 (120071886), 120075649, 120075796, ACLB-1 (120092487).
2-Oxoglutarate <=> L-Glutamate. L-Glutamate + NADP+ + H2O <=> 2-Oxoglutarate + Ammonia + NADPH + H+ (R00248, EC 1.4.1.3, 1.4.1.4). Catalysed by glutamate dehydrogenase (NAD(P)+): 120067746, 120071931, 120073253; glutamate dehydrogenase (NADP+): 120081710.
Isopentenyl phosphate <=> Isopentenyl diphosphate. ATP + Isopentenyl phosphate <=> ADP + Isopentenyl diphosphate (R10093, EC 2.7.4.26). Catalysed by isopentenyl phosphate kinase: 120079784.
(S)-2,3-Epoxysqualene <=> beta-Amyrin (R06469, EC 5.4.99.39). Catalysed by beta-amyrin synthase: 120069943, 120075890, 120079834, 120080055.
beta-Amyrin <=> Oleanolic acid. beta-Amyrin + 3 Oxygen + 3 [Reduced NADPH---hemoprotein reductase] <=> Oleanolic acid + 3 [Oxidized NADPH---hemoprotein reductase] + 4 H2O (R10924, EC 1.14.14.126). Catalysed by beta-amyrin 28-monooxygenase: 120069984, 120070901.
Dodecanoyl-[acyl-carrier protein] <=> Dodecanoic acid. Dodecanoyl-[acyl-carrier protein] + H2O <=> Acyl-carrier protein + Dodecanoic acid (R04014, EC 3.1.2.14, 3.1.2.21). Catalysed by fatty acyl-ACP thioesterase B: 120071362, 120080246, 120083717.
(+)-Pinoresinol <=> Lariciresinol. Lariciresinol + NADP+ <=> (+)-Pinoresinol + NADPH + H+ (R10225, EC 1.23.1.1). Catalysed by pinoresinol/lariciresinol reductase: 120077628, 120078251.
Lariciresinol <=> Secoisolariciresinol. Secoisolariciresinol + NADP+ <=> Lariciresinol + NADPH + H+ (R10226, EC 1.23.1.2). Catalysed by pinoresinol/lariciresinol reductase: 120077628, 120078251.
Xylitol <=> D-Xylulose. Xylitol + NAD+ <=> D-Xylulose + NADH + H+ (R01896, EC 1.1.1.14). Catalysed by L-iditol 2-dehydrogenase: 120083558.
D-Xylulose <=> D-Xylulose 5-phosphate. ATP + D-Xylulose <=> ADP + D-Xylulose 5-phosphate (R01639, EC 2.7.1.17). Catalysed by xylulokinase: XK-2 (120075545).
(GlcNAc)3 (Man)5 (Asn)1 <=> (GlcNAc)3 (Man)3 (Asn)1. G00013 + 2 H2O <=> G00014 + 2 alpha-D-Mannose (R05984, EC 3.2.1.114). Catalysed by alpha-mannosidase II: GMII (120090184).
(GlcNAc)3 (Man)3 (Asn)1 <=> (GlcNAc)4 (Man)3 (Asn)1. UDP-N-acetyl-D-glucosamine + G00014 <=> UDP + G00015 (R05985, EC 2.4.1.143). Catalysed by alpha-1,6-mannosyl-glycoprotein beta-1,2-N-acetylglucosaminyltransferase: 120078267.
(GlcNAc)4 (Man)3 (Asn)1 <=> (GlcNAc)5 (Man)3 (Asn)1. UDP-N-acetyl-D-glucosamine + G00015 <=> UDP + G00019 (R05986, EC 2.4.1.144). Catalysed by beta-1,4-mannosyl-glycoprotein beta-1,4-N-acetylglucosaminyltransferase: 120071241, 120080550, 120081333.
Heparan sulfate <=> (GlcA)2 (GlcN)1 (GlcNAc)1 (LIdoA)1 (S)4. Heparan sulfate + H2O <=> Heparan sulfate + G13034 (R07811, EC 3.2.1.166). Catalysed by heparanase: 120069563, GUS2 (120071404), 120074064, GUS3 (120080459), 120082143, 120083544.
(GlcA)2 (GlcN)1 (GlcNAc)1 (S)2 <=> (GlcA)2 (GlcNAc)2 (S)2. Acetyl-CoA + G13037 <=> CoA + G13038 (R07815, EC 2.3.1.78). Catalysed by heparan-alpha-glucosaminide N-acetyltransferase: 120079392, 120087926, 120090786, 120091598.
(GlcA)2 (GlcNAc)2 (S)2 <=> (GlcA)2 (GlcNAc)1 (S)2. G13038 + H2O <=> G13039 + N-Acetyl-D-glucosamine (R07816, EC 3.2.1.50). Catalysed by alpha-N-acetylglucosaminidase: 120071815, CYL1 (120085736).
5-Carboxy-2-pentenoyl-CoA <=> (3S)-3-Hydroxyadipyl-CoA. 5-Carboxy-2-pentenoyl-CoA + H2O <=> (3S)-3-Hydroxyadipyl-CoA (R06942, EC 4.2.1.17). Catalysed by enoyl-CoA hydratase: ECHIA.
(3S)-3-Hydroxyadipyl-CoA <=> 3-Oxoadipyl-CoA. (3S)-3-Hydroxyadipyl-CoA + NAD+ <=> 3-Oxoadipyl-CoA + NADH + H+ (R06941, EC 1.1.1.157). Catalysed by 3-hydroxybutyryl-CoA dehydrogenase: 120070314.
3,4-Dihydroxy-L-phenylalanine <=> 4,5-seco-Dopa. 3,4-Dihydroxy-L-phenylalanine + Oxygen <=> 4,5-seco-Dopa (R08836, EC 1.13.11.-). Catalysed by 4,5-DOPA dioxygenase extradiol: 120074377, 120074378.
(2S,3R)-3-Hydroxybutane-1,2,3-tricarboxylate <=> Succinate. (2S,3R)-3-Hydroxybutane-1,2,3-tricarboxylate <=> Pyruvate + Succinate (R00409, EC 4.1.3.30). Catalysed by isocitrate/methylisocitrate lyase: ICL.
Oxaloacetate <=> Phosphoenolpyruvate. ATP + Oxaloacetate <=> ADP + Phosphoenolpyruvate + CO2 (R00341, EC 4.1.1.49). Catalysed by phosphoenolpyruvate carboxykinase (ATP): 120073971, 120086378, 120090920.
N-Acetyl-L-citrulline <=> L-Citrulline. N-Acetyl-L-citrulline + H2O <=> Acetate + L-Citrulline (R09107, EC 3.5.1.16). Catalysed by acetylornithine deacetylase: 120077681, 120078212, 120078764.
Indoleglycerol phosphate <=> Indole. Indoleglycerol phosphate <=> Indole + D-Glyceraldehyde 3-phosphate (R02340, EC 4.2.1.20). Catalysed by tryptophan synthase alpha chain: 120078112, 120092200; tryptophan synthase beta chain: 120082612, 120084117, 120086861; tryptophan synthase beta chain: TSBTYPE2.
S-Adenosyl-L-methionine <=> Nicotianamine. 3 S-Adenosyl-L-methionine <=> 3 5'-Methylthioadenosine + Nicotianamine (R00075, EC 2.5.1.43). Catalysed by nicotianamine synthase: 120070769, 120071986, 120080081, 120080591.
Acetate <=> Acetyl-CoA. ATP + Acetate + CoA <=> AMP + Diphosphate + Acetyl-CoA (R00235, EC 6.2.1.1). Catalysed by acetyl-CoA synthetase: 120068313, 120086652; acetate/butyrate---CoA ligase: AAE7 (120081656).
Formate + Tetrahydrofolate <=> 10-Formyltetrahydrofolate. Tetrahydrofolate + Formate + ATP <=> ADP + Orthophosphate + 10-Formyltetrahydrofolate (R00943, EC 6.3.4.3). Catalysed by formate--tetrahydrofolate ligase: THFS (120071261).
5,10-Methylenetetrahydrofolate <=> 5-Methyltetrahydrofolate. 5-Methyltetrahydrofolate + NAD+ <=> 5,10-Methylenetetrahydrofolate + NADH + H+ (R07168, EC 1.5.1.54). Catalysed by methylenetetrahydrofolate reductase (NADH): 120067341.
2-Oxo-3-hydroxy-4-phosphobutanoate <=> O-Phospho-4-hydroxy-L-threonine. O-Phospho-4-hydroxy-L-threonine + 2-Oxoglutarate <=> 2-Oxo-3-hydroxy-4-phosphobutanoate + L-Glutamate (R05085, EC 2.6.1.52). Catalysed by phosphoserine aminotransferase: 120091825.
Pyridoxine phosphate <=> Pyridoxal phosphate. Pyridoxine phosphate + Oxygen <=> Hydrogen peroxide + Pyridoxal phosphate (R00278, EC 1.4.3.5). Catalysed by pyridoxamine 5'-phosphate oxidase: 120067245, 120086590.
D-Glyceraldehyde 3-phosphate <=> 3-Phospho-D-glycerate. D-Glyceraldehyde 3-phosphate + NADP+ + H2O <=> 3-Phospho-D-glycerate + NADPH + H+ (R01058, EC 1.2.1.9). Catalysed by glyceraldehyde-3-phosphate dehydrogenase (NADP+): ALDH11A3 (120079894).
2-trans,6-trans-Farnesal <=> Farnesoic acid. 2-trans,6-trans-Farnesal + NAD+ + H2O <=> Farnesoic acid + NADH + H+ (R08146, EC 1.2.1.3). Catalysed by aldehyde dehydrogenase (NAD+): ALDH3F1, 120072304, 120080226, 120086827, 120087223, 120087742.
Carbamoyl phosphate <=> N-Carbamoyl-L-aspartate. Carbamoyl phosphate + L-Aspartate <=> Orthophosphate + N-Carbamoyl-L-aspartate (R01397, EC 2.1.3.2). Catalysed by aspartate carbamoyltransferase catalytic subunit: PYRB (120091680).
N-Carbamoyl-L-aspartate <=> (S)-Dihydroorotate. (S)-Dihydroorotate + H2O <=> N-Carbamoyl-L-aspartate (R01993, EC 3.5.2.3). Catalysed by dihydroorotase: 120085289, 120090102.
(S)-Dihydroorotate <=> Orotate. (S)-Dihydroorotate + Quinone <=> Orotate + Hydroquinone (R01868, EC 1.3.5.2). Catalysed by dihydroorotate dehydrogenase: 120067803.
Orotate + 5-Phospho-alpha-D-ribose 1-diphosphate <=> Orotidine 5'-phosphate. Orotidine 5'-phosphate + Diphosphate <=> Orotate + 5-Phospho-alpha-D-ribose 1-diphosphate (R01870, EC 2.4.2.10). Catalysed by uridine monophosphate synthetase: 120067948.
Orotidine 5'-phosphate <=> UMP. Orotidine 5'-phosphate <=> UMP + CO2 (R00965, EC 4.1.1.23). Catalysed by uridine monophosphate synthetase: 120067948.
Starch <=> Maltodextrin. Starch + n H2O <=> (n+1) Maltodextrin (R11261, EC 3.2.1.68). Catalysed by isoamylase: ISA1 (120071202), ISA3 (120084564), DBE1 (120085916).
L-Threonine <=> 2-Oxobutanoate. L-Threonine <=> 2-Oxobutanoate + Ammonia (R00996, EC 4.3.1.19). Catalysed by threonine dehydratase: OMR1, 120074025.
L-Tyrosine <=> Tyramine. L-Tyrosine <=> Tyramine + CO2 (R00736, EC 4.1.1.28). Catalysed by aromatic-L-amino-acid/L-tryptophan decarboxylase: AAS, 120082851.
(2R)-3-Sulfolactate <=> 3-Sulfopyruvate. (2R)-3-Sulfolactate + NAD+ <=> 3-Sulfopyruvate + NADH + H+ (R07136, EC 1.1.1.37). Catalysed by malate dehydrogenase: 120070819, C-NAD-MDH2; malate dehydrogenase: MMDH1, 120071589, 120074607, 120077144.
O-Phospho-L-homoserine <=> L-Threonine. O-Phospho-L-homoserine + H2O <=> L-Threonine + Orthophosphate (R01466, EC 4.2.3.1). Catalysed by threonine synthase: 120071043, 120080415.
8-Amino-7-(carboxyamino)nonanoate <=> Dethiobiotin. 8-Amino-7-(carboxyamino)nonanoate + ATP <=> Dethiobiotin + ADP + Orthophosphate (R12934, EC 6.3.3.3). Catalysed by bifunctional dethiobiotin synthetase / spermidine---8-amino-7-oxononanoate transaminase: BIO1.
Formononetin <=> 2'-Hydroxyformononetin. Formononetin + [Reduced NADPH---hemoprotein reductase] + Oxygen <=> 2'-Hydroxyformononetin + [Oxidized NADPH---hemoprotein reductase] + H2O (R06560, EC 1.14.14.89, 1.14.14.90). Catalysed by isoflavone/4'-methoxyisoflavone 2'-hydroxylase: 120068873, 120073472, 120073756, 120087733, 120087862, 120088480, 120088601, 120088769, 120088875, 120089042, 120089212, 120089372.
N-Acetyl-alpha-D-galactosamine 1-phosphate <=> UDP-N-acetyl-D-galactosamine. UTP + N-Acetyl-alpha-D-galactosamine 1-phosphate <=> Diphosphate + UDP-N-acetyl-D-galactosamine (R10183, EC 2.7.7.83). Catalysed by UDP-N-acetylglucosamine/UDP-N-acetylgalactosamine diphosphorylase: GLCNAC1PUT2.
